output_orthofinder_from_ec042 (PaulineGHG/aucomana): purine nucleobases degradation I (anaerobic)
Organism: an organism or community that the file does not name
4 reactions and 6 genes.

1. Acetate kinase (ACETATEKIN-RXN)
   ATP + acetate <=> ADP + acetyl phosphate  (cytosol)
   Genes: (SF3155) or (SF2372)

2. bifunctional protein FolD [includes: methylenetetrahydrofolat dehydrogenase; methenyltetrahydrofolate cyclohydrolase] (METHENYLTHFCYCLOHYDRO-RXN)
   a 5,10-methenyltetrahydrofolate + H2O <=> an N10-formyltetrahydrofolate + H+  (cytosol)
   Genes: SF0460

3. formyltetrahydrofolate deformylase (FORMYLTHFDEFORMYL-RXN)
   an N10-formyltetrahydrofolate + H2O => a tetrahydrofolate + formate + H+  (cytosol)
   Genes: SF1232

4. formate dehydrogenase-O, major subunit (1.2.1.2-RXN)
   formate + NAD+ <=> CO2 + NADH  (cytosol)
   Genes: (SF3970) or (SF1751)